One subsystem of Path2Models BMID000000141533, a genome-scale metabolic model of Rickettsia canadensis (strain McKiel): 12 reactions and 13 genes.
The model assigns no subsystems; reactions are grouped by the KEGG pathway of their KEGG reaction, so a group may be only a fragment of its pathway. Arrows are two-way because the pipeline did not curate directions.

- acetoacetate + succinyl-CoA(5-) <-> acetoacetyl-CoA(4-) + succinate(2-) in the intracellular. succinyl-CoA:acetoacetate CoA-transferase (EC 2.8.3.5), encoded by A1E_01865 or A1E_01870 or A1E_01875.
- H(+) + (S)-methylmalonyl-CoA(5-) + ADP + phosphate <-> ATP + bicarbonate + propionyl-CoA(4-) in the intracellular. Propanoyl-CoA:carbon-dioxide ligase (ADP-forming) (EC 6.4.1.3), encoded by A1E_01660 or A1E_01675.
- H2O + L-isoleucine zwitterion + dioxygen <-> NH4(+) + hydrogen peroxide + (S)-3-methyl-2-oxovalerate in the intracellular. L-Isoleucine:oxygen oxidoreductase (deaminating) (EC 1.4.3.2), encoded by A1E_03215.
- 2-oxoglutarate + L-isoleucine zwitterion <-> (S)-3-methyl-2-oxovalerate + L-glutamate in the intracellular. L-Isoleucine:2-oxoglutarate aminotransferase (EC 2.6.1.42, 2.6.1.67), encoded by A1E_03215.
- 2 H(+) + (S)-3-methyl-2-oxovalerate + Thiamine diphosphate <-> CO(2) + 2-Methyl-1-hydroxybutyl-TPP in the intracellular. R07603 (EC 1.2.4.4), encoded by A1E_02490 or A1E_05125.
- H(+) + [Dihydrolipoyllysine-residue (2-methylpropanoyl)transferase] S-(2-methylbutanoyl)dihydrolipoyllysine + Thiamine diphosphate <-> 2-Methyl-1-hydroxybutyl-TPP + Enzyme N6-(lipoyl)lysine in the intracellular. R07604 (EC 1.2.4.4), encoded by A1E_02490 or A1E_05125.
- H(+) + NADH(2-) + Enzyme N6-(lipoyl)lysine <-> dihydrolipoylprotein + NAD(+) in the intracellular. enzyme N6-(dihydrolipoyl)lysine:NAD+ oxidoreductase (EC 1.8.1.4), encoded by A1E_02490 or A1E_05125 or A1E_00930 or A1E_00935 or A1E_01500 or A1E_01505 or A1E_02755.
- dihydrolipoylprotein + 2-methylbutanoyl-CoA <-> CoA + [Dihydrolipoyllysine-residue (2-methylpropanoyl)transferase] S-(2-methylbutanoyl)dihydrolipoyllysine in the intracellular. (S)-2-methylbutanoyl-CoA:enzyme N6-(dihydrolipoyl)lysine S-(2-methylbutanoyl)transferase (EC 2.3.1.168), encoded by A1E_02490 or A1E_05125.
- H(+) + NADH(2-) + NH4(+) + 4-methyl-2-oxopentanoate <-> L-leucine zwitterion + H2O + NAD(+) in the intracellular. L-leucine:NAD+ oxidoreductase (deaminating) (EC 1.4.1.9), encoded by A1E_03215.
- 4-methyl-2-oxopentanoate + L-glutamate <-> L-leucine zwitterion + 2-oxoglutarate in the intracellular. L-Leucine:2-oxoglutarate aminotransferase (EC 2.6.1.42, 2.6.1.6, 2.6.1.67), encoded by A1E_03215.
- 3-methyl-2-oxobutanoate + L-glutamate <-> L-valine zwitterion + 2-oxoglutarate in the intracellular. L-Valine:2-oxoglutarate aminotransferase (EC 2.6.1.42, 2.6.1.6), encoded by A1E_03215.
- H(+) + NADH(2-) + NH4(+) + 3-methyl-2-oxobutanoate <-> L-valine zwitterion + H2O + NAD(+) in the intracellular. L-Valine:NAD+ oxidoreductase(deaminating) (EC 1.4.1.23, 1.4.1.9), encoded by A1E_03215.

Subsystem: Valine, leucine and isoleucine degradation